Cardiolipin Biosynthesis CL(14:1(9Z)/14:1(11Z)/20:1(13Z)/24:0) (PW010519)

Organism: Saccharomyces cerevisiae S288C
Source: YMDB

Proteins
Probable 1-acyl-sn-glycerol-3-phosphate acyltransferase (SLC1, YDL052C, P33333); Glycerol-3-phosphate O-acyltransferase 1 (GPT1, YBL011W, P32784); Glycerol-3-phosphate O-acyltransferase 2 (GPT2, YKR067W, P36148); Lysophospholipid acyltransferase (ALE1, YOR175C, Q08548); CDP-diacylglycerol--glycerol-3-phosphate 3-phosphatidyltransferase (PGS1, YCL004W, P25578); Phosphatidate cytidylyltransferase (CDS1, YBR029C, P38221); Cardiolipin synthase (CRD1, YDL142C, Q07560); Lipase 5 (TGL5, YOR081C, Q12043); Lipase 4 (TGL4, YKR089C, P36165); Phosphatidylglycerophosphatase GEP4, mitochondrial (GEP4, YHR100C, P38812); Taz1p (N1NWI7); Cld1p (N1P9W4); Mitochondrial distribution and morphology protein 35 (MDM35, YKL053C-A, O60200); Mitochondrial distribution and morphology protein 10 (MDM10, YAL010C, P18409); Maintenance of mitochondrial morphology protein 1 (MMM1, YLL006W, P41800); Mitochondrial distribution and morphology protein 34 (MDM34, YGL219C, P53083); Phosphatidate cytidylyltransferase, mitochondrial (TAM41, YGR046W, P53230); Protein UPS1, mitochondrial (UPS1, YLR193C, Q05776); Lysophosphatidic acid:oleoyl-CoA acyltransferase 1 (LOA1, YPR139C, Q06508); Mitochondrial distribution and morphology protein 12 (MDM12, YOL009C, Q92328)

Metabolites
Coenzyme A; Glycerol 3-phosphate; Pyrophosphate; LPA(16:0/0:0); Cytidine triphosphate; Palmityl-CoA; Dihydroxyacetone phosphate; Cytidine monophosphate; NADPH; NADP; hexadec-2-enoyl-CoA; palmitoyl-CoA; hydron; water; phosphate; PA(16:0/16:1(9Z)); CL(14:1(9Z)/14:1(11Z)/20:1(13Z)/24:0); 1-MLCL(0:0/16:0/16:0/16:0); 2-MLCL(16:0/16:0/16:0/0:0); CDP-DG(14:1(9Z)/14:1(11Z)); CDP-DG(20:1(13Z)/24:0); PA(14:1(9Z)/14:1(11Z)); PGP(16:0/16:0); PG(16:0/16:0); Glycerone phosphate

Reactions of these enzymes among the pathway's metabolites
1. PA(14:1(9Z)/14:1(11Z)) + Hydrogen Ion + Cytidine triphosphate => Pyrophosphate + CDP-DG(14:1(9Z)/14:1(11Z)); enzyme: Phosphatidate cytidylyltransferase (CDS1), Phosphatidate cytidylyltransferase, mitochondrial (TAM41)
2. CDP-DG(14:1(9Z)/14:1(11Z)) + Glycerol 3-phosphate => PGP(16:0/16:0) + Hydrogen Ion + Cytidine monophosphate; enzyme: CDP-diacylglycerol--glycerol-3-phosphate 3-phosphatidyltransferase (PGS1)
3. PGP(16:0/16:0) + water => phosphate + PG(16:0/16:0); enzyme: Phosphatidylglycerophosphatase GEP4, mitochondrial (GEP4)
4. PG(16:0/16:0) + CDP-DG(20:1(13Z)/24:0) => Cytidine monophosphate + Hydrogen Ion + CL(14:1(9Z)/14:1(11Z)/20:1(13Z)/24:0); enzyme: Cardiolipin synthase (CRD1)
5. CL(14:1(9Z)/14:1(11Z)/20:1(13Z)/24:0) => 1-MLCL(0:0/16:0/16:0/16:0); enzyme: Cld1p (N1P9W4)
6. 2-MLCL(16:0/16:0/16:0/0:0) => CL(14:1(9Z)/14:1(11Z)/20:1(13Z)/24:0); enzyme: Taz1p (N1NWI7)